One subsystem of EMBL GEMs Microbacterium gubbeenense DSM 15944, a genome-scale metabolic model of Microbacterium gubbeenense DSM 15944: 78 reactions and 86 genes.
The model file names no subsystems; reactions are grouped by the subsystem or pathway that their identifiers have in BiGG, VMH, KEGG or MetaCyc, so a group may be only a fragment of its pathway.

1. 4-hydroxy-L-threonine transport
   4-Hydroxy-L-threonine [extracellular space] ⇌ 4-Hydroxy-L-threonine [periplasm]
   Genes: G510_RS0106590

2. Acetoin transport via ABC system
   ATP [cytosol] + H2O [cytosol] + R Acetoin [extracellular space] → ADP [cytosol] + H+ [cytosol] + Phosphate [cytosol] + R Acetoin [cytosol]

3. Agmatine/putrescine antiporter (periplasm)
   Putrescine [cytosol] + Agmatine [periplasm] ⇌ Agmatine [cytosol] + Putrescine [periplasm]
   Genes: G510_RS17870

4. L-arabinose transport via ABC system, EC 3.6.3.17
   ATP [cytosol] + H2O [cytosol] + L-Arabinose [extracellular space] → ADP [cytosol] + L-Arabinose [cytosol] + H+ [cytosol] + Phosphate [cytosol]
   Genes: WP_029153028.1 and G510_RS14825 and G510_RS0114265

5. L-arabinose transport via proton symport
   L-Arabinose [extracellular space] + H+ [extracellular space] ⇌ L-Arabinose [cytosol] + H+ [cytosol]
   Genes: WP_084644133.1

6. Butanesulfonate transport via ABC system
   ATP [cytosol] + H2O [cytosol] + Butanesulfonate [extracellular space] → ADP [cytosol] + H+ [cytosol] + Phosphate [cytosol] + Butanesulfonate [cytosol]
   Genes: G510_RS0102695 and G510_RS0108695 and G510_RS15150

7. Cadmium transport out via ABC system, EC 3.6.3.46
   ATP [cytosol] + Cadmium [cytosol] + H2O [cytosol] → ADP [cytosol] + H+ [cytosol] + Phosphate [cytosol] + Cadmium [extracellular space]
   Genes: WP_029153953.1

8. Cadminum transport out via antiport
   Cadmium [cytosol] + H+ [extracellular space] + Potassium [extracellular space] → H+ [cytosol] + Potassium [cytosol] + Cadmium [extracellular space]
   Genes: G510_RS0104135

9. Oligo-cellulose (6) transport via ABC system
   ATP [cytosol] + H2O [cytosol] + Cellulose (n=6 repeating units) [extracellular space] → ADP [cytosol] + H+ [cytosol] + Phosphate [cytosol] + Cellulose (n=6 repeating units) [cytosol]

10. Choline transport via ABC system
   ATP [cytosol] + H2O [cytosol] + Choline [extracellular space] → ADP [cytosol] + Choline [cytosol] + H+ [cytosol] + Phosphate [cytosol]
   Genes: G510_RS0109255 and G510_RS0109260 and G510_RS0109265 and G510_RS0109270

11. Citrate transport in via Ca complex
   Calcium [extracellular space] + Citrate [extracellular space] + H+ [extracellular space] → Calcium [cytosol] + Citrate [cytosol] + H+ [cytosol]

12. Chloride transport via proton antiport (2:1) (periplasm)
   H+ [cytosol] + 2 Chloride [extracellular space] ⇌ 2 Chloride [cytosol] + H+ [extracellular space]

13. L-carnitine transport via ABC system
   ATP [cytosol] + H2O [cytosol] + L-Carnitine [extracellular space] → ADP [cytosol] + L-Carnitine [cytosol] + H+ [cytosol] + Phosphate [cytosol]
   Genes: G510_RS0109255 and G510_RS0109260 and G510_RS0109265 and G510_RS0109270

14. Cytosine transport in via proton symport
   Cytosine [extracellular space] + H+ [extracellular space] → Cytosine [cytosol] + H+ [cytosol]

15. Diacetyl transport out via proton antiport
   H+ [extracellular space] + Diacetyl [cytosol] → H+ [cytosol] + Diacetyl [extracellular space]

16. 1-deoxy-d-xyluose transport
   1-deoxy-D-xylulose [extracellular space] ⇌ 1-deoxy-D-xylulose [periplasm]
   Genes: G510_RS0106590

17. Ethanesulfonate transport via ABC system
   ATP [cytosol] + H2O [cytosol] + Ethanesulfonate [extracellular space] → ADP [cytosol] + H+ [cytosol] + Phosphate [cytosol] + Ethanesulfonate [cytosol]
   Genes: G510_RS0102695 and G510_RS0108695 and G510_RS15150

18. Iron (II) transport via ABC system
   ATP [cytosol] + H2O [cytosol] + Fe2+ [extracellular space] → ADP [cytosol] + Fe2+ [cytosol] + H+ [cytosol] + Phosphate [cytosol]
   Genes: G510_RS0105905 and WP_084644220.1

19. Iron (III) transport via ABC system, EC 3.6.3.30
   ATP [cytosol] + H2O [cytosol] + Fe3+ [extracellular space] → ADP [cytosol] + Fe3+ [cytosol] + H+ [cytosol] + Phosphate [cytosol]
   Genes: G510_RS0105905 and WP_084644220.1

20. Iron  III  dicitrate transport via ABC system
   ATP [cytosol] + H2O [cytosol] + 2 Citrate [extracellular space] + Fe3+ [extracellular space] → ADP [cytosol] + 2 Citrate [cytosol] + Fe3+ [cytosol] + H+ [cytosol] + Phosphate [cytosol]
   Genes: WP_029151900.1 and WP_029152019.1 and WP_029152300.1

21. Folate transport via proton simport
   H+ [extracellular space] + Folate [extracellular space] ⇌ H+ [cytosol] + Folate [cytosol]

22. D-fructose transport via PEP:Pyr PTS
   Phosphoenolpyruvate [cytosol] + D-Fructose [extracellular space] → D-Fructose 1-phosphate [cytosol] + Pyruvate [cytosol]
   Genes: G510_RS15250

23. D-galactonate transport via proton symport, reversible
   D-Galactonate [extracellular space] + H+ [extracellular space] ⇌ D-Galactonate [cytosol] + H+ [cytosol]

24. D galactose transport in via proton symport
   D-Galactose [extracellular space] + H+ [extracellular space] → D-Galactose [cytosol] + H+ [cytosol]
   Genes: WP_084644133.1

25. D-galacturonate transport via proton symport, reversible
   D-Galacturonate [extracellular space] + H+ [extracellular space] ⇌ D-Galacturonate [cytosol] + H+ [cytosol]
   Genes: G510_RS0114470 or G510_RS17710

26. D-glucose transport via ABC system, EC 3.6.3.17
   ATP [cytosol] + H2O [cytosol] + D-Glucose [extracellular space] → ADP [cytosol] + D-Glucose [cytosol] + H+ [cytosol] + Phosphate [cytosol]
   Genes: G510_RS0110135 and WP_029154095.1 and G510_RS0104455

27. D gluconate transport via proton symport
   H+ [extracellular space] + D Gluconate [extracellular space] → H+ [cytosol] + D Gluconate [cytosol]
   Genes: G510_RS0105110

28. D-gluconate transport via proton symport, reversible
   D-Gluconate [extracellular space] + H+ [extracellular space] ⇌ D-Gluconate [cytosol] + H+ [cytosol]
   Genes: G510_RS0105110

29. D-glucuronate transport via proton symport, reversible
   D-Glucuronate [extracellular space] + H+ [extracellular space] ⇌ D-Glucuronate [cytosol] + H+ [cytosol]
   Genes: G510_RS0114470 or G510_RS17710

30. L-glutamine transport via ABC system, EC 3.6.3.21
   ATP [cytosol] + H2O [cytosol] + L-Glutamine [extracellular space] → ADP [cytosol] + L-Glutamine [cytosol] + H+ [cytosol] + Phosphate [cytosol]
   Genes: (WP_029153759.1 and G510_RS0111605 and G510_RS16685) or (G510_RS0102070 and G510_RS0102075 and G510_RS0102080 and G510_RS15070)

31. L-glutamate transport via ABC system, EC 3.6.3.21
   ATP [cytosol] + H2O [cytosol] + L-Glutamate [extracellular space] → ADP [cytosol] + L-Glutamate [cytosol] + H+ [cytosol] + Phosphate [cytosol]
   Genes: WP_029153759.1 and G510_RS0111605

32. Glucan transport via ATP transporter
   ATP [cytosol] + H2O [cytosol] + Beta-1,3/1,4-glucan (Barley, n=6, Glc beta1->3,4 Glc) [extracellular space] → ADP [cytosol] + H+ [cytosol] + Phosphate [cytosol] + Beta-1,3/1,4-glucan (Barley, n=6, Glc beta1->3,4 Glc) [cytosol]

33. Glucan transport via ATP transporter
   ATP [cytosol] + H2O [cytosol] + Beta-1,3/1,4-glucan (Barley, n=4, Glc beta1->3,4 Glc) [extracellular space] → ADP [cytosol] + H+ [cytosol] + Phosphate [cytosol] + Beta-1,3/1,4-glucan (Barley, n=4, Glc beta1->3,4 Glc) [cytosol]

34. Glycine betaine transport via ABC system
   ATP [cytosol] + H2O [cytosol] + Glycine betaine [extracellular space] → ADP [cytosol] + Glycine betaine [cytosol] + H+ [cytosol] + Phosphate [cytosol]
   Genes: (G510_RS0110310 and G510_RS16475 and WP_084644316.1) or (G510_RS0109255 and G510_RS0109260 and G510_RS0109265 and G510_RS0109270)

35. Glycine betaine transport via proton symport, reversible
   Glycine betaine [extracellular space] + H+ [extracellular space] ⇌ Glycine betaine [cytosol] + H+ [cytosol]
   Genes: G510_RS17315

36. Sn-Glycerol 3-phosphate transport via ABC system, EC 3.6.3.20
   ATP [cytosol] + H2O [cytosol] + Glycerol 3-phosphate [extracellular space] → ADP [cytosol] + Glycerol 3-phosphate [cytosol] + H+ [cytosol] + Phosphate [cytosol]
   Genes: (G510_RS0107960 and G510_RS0101465 and G510_RS0114265) or (G510_RS0104390 and WP_029153028.1 and G510_RS0107970 and WP_051216135.1)

37. Hexanesulfonate transport via ABC system
   ATP [cytosol] + H2O [cytosol] + Hexanesulfonate [extracellular space] → ADP [cytosol] + H+ [cytosol] + Phosphate [cytosol] + Hexanesulfonate [cytosol]
   Genes: G510_RS0102695 and G510_RS0108695 and G510_RS15150

38. Mercury transport
   Hg2+ [extracellular space] ⇌ Hg2+ [cytosol]
   Genes: G510_RS17920

39. Indoleacetaldehyde transport  extracellular
   Indole 3 acetaldehyde [cytosol] ⇌ Indole 3 acetaldehyde [extracellular space]

40. Inositol transport in via proton symport
   H+ [extracellular space] + Myo-Inositol [extracellular space] ⇌ H+ [cytosol] + Myo-Inositol [cytosol]
   Genes: G510_RS0113990

41. Isethionate transport via ABC system
   ATP [cytosol] + H2O [cytosol] + Isethionate [extracellular space] → ADP [cytosol] + H+ [cytosol] + Phosphate [cytosol] + Isethionate [cytosol]
   Genes: G510_RS0102695 and G510_RS0108695 and G510_RS15150

42. Lactose transport via ABC system (import)
   ATP [cytosol] + H2O [cytosol] + Lactose [extracellular space] → ADP [cytosol] + H+ [cytosol] + Lactose [cytosol] + Phosphate [cytosol]
   Genes: G510_RS0106695 and G510_RS0106700 and G510_RS15745

43. Laminoribiose transport via ABC-transporter
   ATP [cytosol] + H2O [cytosol] + Laminaribiose [extracellular space] → ADP [cytosol] + H+ [cytosol] + Phosphate [cytosol] + Laminaribiose [cytosol]

44. Maltose transport via ABC system, EC 3.6.3.19
   ATP [cytosol] + H2O [cytosol] + Maltose [extracellular space] → ADP [cytosol] + H+ [cytosol] + Maltose [cytosol] + Phosphate [cytosol]
   Genes: (G510_RS0102270 and G510_RS0109695 and G510_RS0109690) or (G510_RS0110135 and WP_029154095.1 and G510_RS0104455)

45. MALTHPabc
   ATP [cytosol] + H2O [cytosol] + Maltoheptaose [extracellular space] → ADP [cytosol] + H+ [cytosol] + Maltoheptaose [cytosol] + Phosphate [cytosol]
   Genes: G510_RS0110135 and WP_029154095.1 and G510_RS0104455

46. L-methionine transport via ABC system
   ATP [cytosol] + H2O [cytosol] + L-Methionine [extracellular space] → ADP [cytosol] + H+ [cytosol] + L-Methionine [cytosol] + Phosphate [cytosol]
   Genes: G510_RS0101005 and G510_RS0101015 and phnE

47. Magnesium transport in/out via permease (no H+)
   Magnesium [extracellular space] → Magnesium [cytosol]
   Genes: mgtE or G510_RS15465 or G510_RS17245

48. Manganese transport via ABC system, EC 3.6.3.35
   ATP [cytosol] + H2O [cytosol] + Mn2+ [extracellular space] → ADP [cytosol] + H+ [cytosol] + Mn2+ [cytosol] + Phosphate [cytosol]
   Genes: G510_RS0109530

49. Mannitol transport via PEP:Pyr PTS
   Phosphoenolpyruvate [cytosol] + D-Mannitol [extracellular space] → D-Mannitol 1-phosphate [cytosol] + Pyruvate [cytosol]
   Genes: ptsP and G510_RS0113940 and WP_084644231.1

50. Manganese transport in via proton symport
   H+ [extracellular space] + Mn2+ [extracellular space] → H+ [cytosol] + Mn2+ [cytosol]
   Genes: G510_RS0107780

51. Molybdate transport via ABC system, EC 3.6.3.29
   ATP [cytosol] + H2O [cytosol] + Molybdate [extracellular space] → ADP [cytosol] + H+ [cytosol] + Molybdate [cytosol] + Phosphate [cytosol]

52. Methanesulfonate transport via ABC system
   ATP [cytosol] + H2O [cytosol] + Methanesulfonate [extracellular space] → ADP [cytosol] + H+ [cytosol] + Methanesulfonate [cytosol] + Phosphate [cytosol]
   Genes: G510_RS0102695 and G510_RS0108695 and G510_RS15150

53. Sodium proton antiporter (H:NA is 2)
   Sodium [cytosol] + 2 H+ [extracellular space] → 2 H+ [cytosol] + Sodium [extracellular space]
   Genes: G510_RS0105260 or G510_RS0114405

54. Nitrate transport in via proton symport
   H+ [extracellular space] + Nitrate [extracellular space] → H+ [cytosol] + Nitrate [cytosol]

55. O-antigen unit (O5) translocase
   H+ [periplasm] + Undecaprenyl diphosphate galactose-rhamnose-mannose-abequose-acetyl [cytosol] → H+ [cytosol] + Undecaprenyl diphosphate galactose-rhamnose-mannose-abequose-acetyl [periplasm]

56. O-antigen unit (O5) translocase
   Undecaprenyl diphosphate galactose-rhamnose-mannose-abequose-acetyl [periplasm] → Undecaprenyl diphosphate galactose-rhamnose-mannose-abequose-acetyl [extracellular space]

57. Phosphate transport via ABC system, EC 3.6.3.27
   ATP [cytosol] + H2O [cytosol] + Phosphate [extracellular space] → ADP [cytosol] + H+ [cytosol] + 2 Phosphate [cytosol]
   Genes: pstB

58. L-proline transport via ABC system
   ATP [cytosol] + H2O [cytosol] + L-Proline [extracellular space] → ADP [cytosol] + H+ [cytosol] + Phosphate [cytosol] + L-Proline [cytosol]
   Genes: (G510_RS0110310 and G510_RS16475 and WP_084644316.1) or (G510_RS0109255 and G510_RS0109260 and G510_RS0109265 and G510_RS0109270)

59. Raffinose transport in via proton symport
   H+ [extracellular space] + Raffinose [extracellular space] → H+ [cytosol] + Raffinose [cytosol]

60. D-ribose transport via ABC system, EC 3.6.3.17
   ATP [cytosol] + H2O [cytosol] + D-Ribose [extracellular space] → ADP [cytosol] + H+ [cytosol] + Phosphate [cytosol] + D-Ribose [cytosol]
   Genes: (G510_RS0110135 and WP_029154095.1 and G510_RS0104455) or (G510_RS0107620 and G510_RS0107630 and G510_RS0107635 and G510_RS15925)

61. SKMt2
   H+ [extracellular space] + Shikimate [extracellular space] ⇌ H+ [cytosol] + Shikimate [cytosol]
   Genes: G510_RS0104550

62. Sulfate transport in via proton symport
   H+ [extracellular space] + Sulfate [extracellular space] → H+ [cytosol] + Sulfate [cytosol]
   Genes: G510_RS0111670 or G510_RS0108460

63. Succinate efflux via proton symport
   H+ [cytosol] + Succinate [cytosol] → H+ [extracellular space] + Succinate [extracellular space]

64. Sulfoacetate transport via ABC system
   ATP [cytosol] + H2O [cytosol] + Sulfoacetate [extracellular space] → ADP [cytosol] + H+ [cytosol] + Phosphate [cytosol] + Sulfoacetate [cytosol]
   Genes: G510_RS0102695 and G510_RS0108695 and G510_RS15150

65. Taurine transport via ABC system, EC 3.6.3.36
   ATP [cytosol] + H2O [cytosol] + Taurine [extracellular space] → ADP [cytosol] + H+ [cytosol] + Phosphate [cytosol] + Taurine [cytosol]
   Genes: G510_RS0102695 and G510_RS0108695 and G510_RS15150

66. Thymine transport inout via proton symport
   H+ [extracellular space] + Thymine [extracellular space] ⇌ H+ [cytosol] + Thymine [cytosol]

67. L threonine reversible transport via proton symport
   H+ [extracellular space] + L-Threonine [extracellular space] ⇌ H+ [cytosol] + L-Threonine [cytosol]
   Genes: G510_RS16630

68. Uracil transport in via proton symport
   H+ [extracellular space] + Uracil [extracellular space] → H+ [cytosol] + Uracil [cytosol]
   Genes: G510_RS0106475

69. Xylotriose ABC transport
   ATP [cytosol] + H2O [cytosol] + Xylotriose [extracellular space] → ADP [cytosol] + H+ [cytosol] + Phosphate [cytosol] + Xylotriose [cytosol]

70. D-xylose transport via ABC system
   ATP [cytosol] + H2O [cytosol] + D-Xylose [extracellular space] → ADP [cytosol] + H+ [cytosol] + Phosphate [cytosol] + D-Xylose [cytosol]
   Genes: (G510_RS0110135 and WP_029154095.1 and G510_RS0104455) or (WP_029153652.1 and G510_RS0110885 and WP_084644314.1) or (chvE and mmsA and mmsB)

71. Oligo-xylan ABC transport
   ATP [cytosol] + H2O [cytosol] + Xylan (4 backbone units, 1 glcur side chain) [extracellular space] → ADP [cytosol] + H+ [cytosol] + Phosphate [cytosol] + Xylan (4 backbone units, 1 glcur side chain) [cytosol]

72. Xylobiose ABC transport
   ATP [cytosol] + H2O [cytosol] + Xylobiose [extracellular space] → ADP [cytosol] + H+ [cytosol] + Phosphate [cytosol] + Xylobiose [cytosol]

73. Cobalt transport via ABC system
   ATP [cytosol] + H2O [cytosol] + Co2+ [extracellular space] → ADP [cytosol] + Co2+ [cytosol] + H+ [cytosol] + Phosphate [cytosol]
   Genes: WP_036321606.1 and WP_084644403.1

74. Cobalt (Co+2) transport via diffusion (extracellular to cytoplasm)
   Co2+ [cytosol] ⇌ Co2+ [extracellular space]
   Genes: G510_RS17245

75. Copper transport via ABC system, EC 3.6.3.4
   ATP [cytosol] + H2O [cytosol] + Cu2+ [extracellular space] → ADP [cytosol] + Cu2+ [cytosol] + H+ [cytosol] + Phosphate [cytosol]
   Genes: G510_RS0112200

76. Copper export via ATPase, EC 3.6.3.4
   ATP [cytosol] + Cu2+ [cytosol] + H2O [cytosol] → ADP [cytosol] + H+ [cytosol] + Phosphate [cytosol] + Cu2+ [extracellular space]
   Genes: G510_RS0108895 or G510_RS0112220 or G510_RS0112200 or G510_RS16690

77. Zinc transport out via antiport
   Zinc [cytosol] + H+ [extracellular space] + Potassium [extracellular space] → H+ [cytosol] + Potassium [cytosol] + Zinc [extracellular space]
   Genes: G510_RS0104135

78. Zinc transport via ABC system, EC 3.6.3.5
   ATP [cytosol] + H2O [cytosol] + Zinc [extracellular space] → ADP [cytosol] + H+ [cytosol] + Phosphate [cytosol] + Zinc [cytosol]
   Genes: G510_RS0109530

Genes: G510_RS0106590, G510_RS17870, WP_029153028.1, G510_RS14825, G510_RS0114265, WP_084644133.1, G510_RS0102695, G510_RS0108695, G510_RS15150, WP_029153953.1, G510_RS0104135, G510_RS0109255, G510_RS0109260, G510_RS0109265, G510_RS0109270, WP_036321606.1, WP_084644403.1, G510_RS17245, G510_RS0112200, G510_RS0108895, G510_RS0112220, G510_RS16690, G510_RS0105905, WP_084644220.1, WP_029151900.1, WP_029152019.1, WP_029152300.1, G510_RS15250, G510_RS0114470, G510_RS17710, G510_RS0110135, WP_029154095.1, G510_RS0104455, G510_RS0105110, WP_029153759.1, G510_RS0111605, G510_RS16685, G510_RS0102070, G510_RS0102075, G510_RS0102080, G510_RS15070, G510_RS0110310, G510_RS16475, WP_084644316.1, G510_RS17315, G510_RS0107960, G510_RS0101465, G510_RS0104390, G510_RS0107970, WP_051216135.1, G510_RS17920, G510_RS0113990, G510_RS0106695, G510_RS0106700, G510_RS15745, G510_RS0102270, G510_RS0109695, G510_RS0109690, G510_RS0101005, G510_RS0101015, phnE, mgtE, G510_RS15465, G510_RS0109530, ptsP, G510_RS0113940, WP_084644231.1, G510_RS0107780, G510_RS0105260, G510_RS0114405, pstB, G510_RS0107620, G510_RS0107630, G510_RS0107635, G510_RS15925, G510_RS0104550, G510_RS0111670, G510_RS0108460, G510_RS16630, G510_RS0106475, WP_029153652.1, G510_RS0110885, WP_084644314.1, chvE, mmsA, mmsB

Subsystem: Transport